Cardiolipin Biosynthesis CL(22:5(7Z,10Z,13Z,16Z,19Z)/22:6(4Z,7Z,10Z,13Z,16Z,19Z)/20:4(5Z,8Z,11Z,14Z)/18:0) (SMP0287828)

Organism: Homo sapiens
Category: Metabolite Pathway / Metabolic

Description
Cardiolipin (CL) is an important component of the inner mitochondrial membrane where it constitutes about 20% of the total lipid composition. It is essential for the optimal function of numerous enzymes that are involved in mitochondrial energy metabolism (Wikipedia). Cardiolipin biosynthesis occurs mainly in the mitochondria, but there also exists an alternative synthesis route for CDP-diacylglycerol that takes place in the endoplasmic reticulum. This second route may supplement this pathway. All membrane-localized enzymes are coloured dark green in the image. First, dihydroxyacetone phosphate (or glycerone phosphate) from glycolysis is used by the cytosolic enzyme glycerol-3-phosphate dehydrogenase [NAD(+)] to synthesize sn-glycerol 3-phosphate. Second, the mitochondrial outer membrane enzyme glycerol-3-phosphate acyltransferase esterifies an acyl-group to the sn-1 position of sn-glycerol 3-phosphate to form 1-acyl-sn-glycerol 3-phosphate (lysophosphatidic acid or LPA). Third, the enzyme 1-acyl-sn-glycerol-3-phosphate acyltransferase converts LPA into phosphatidic acid (PA or 1,2-diacyl-sn-glycerol 3-phosphate) by esterifying an acyl-group to the sn-2 position of the glycerol backbone. PA is then transferred to the inner mitochondrial membrane to continue cardiolipin synthesis. Fourth, magnesium-dependent phosphatidate cytidylyltransferase catalyzes the conversion of PA into CDP-diacylglycerol. Fifth, CDP-diacylglycerol--glycerol-3-phosphate 3-phosphatidyltransferase synthesizes phosphatidylglycerophosphate (PGP). Sixth, phosphatidylglycerophosphatase and protein-tyrosine phosphatase dephosphorylates PGP to form phosphatidylglycerol (PG). Last, cardiolipin synthase catalyzes the synthesis of cardiolipin by transferring a phosphatidyl group from a second CDP-diacylglycerol to PG. It requires a divalent metal cation cofactor.

Reactions among these elements
1. Dihydroxyacetone phosphate + NADH => Glycerol 3-phosphate + NAD; enzyme: Glycerol-3-phosphate dehydrogenase [NAD(+)], cytoplasmic (GPD1)
2. Clupanodonoyl-CoA + Glycerol 3-phosphate => Coenzyme A + LysoPA(22:5(7Z,10Z,13Z,16Z,19Z)/0:0); enzyme: Glycerol-3-phosphate acyltransferase (GPAM)
3. LysoPA(22:5(7Z,10Z,13Z,16Z,19Z)/0:0) + Docosahexaenoyl-CoA => PA(22:5(7Z,10Z,13Z,16Z,19Z)/22:6(4Z,7Z,10Z,13Z,16Z,19Z)) + Coenzyme A; enzyme: 1-Acyl-sn-glycerol-3-phosphate acyltransferase epsilon (AGPAT5)
4. Cytidine triphosphate + PA(22:5(7Z,10Z,13Z,16Z,19Z)/22:6(4Z,7Z,10Z,13Z,16Z,19Z)) => Pyrophosphate + CDP-DG(22:5(7Z,10Z,13Z,16Z,19Z)/22:6(4Z,7Z,10Z,13Z,16Z,19Z)); enzyme: Phosphatidate cytidylyltransferase 2 (CDS2)
5. CDP-DG(22:5(7Z,10Z,13Z,16Z,19Z)/22:6(4Z,7Z,10Z,13Z,16Z,19Z)) + Glycerol 3-phosphate => PGP(22:5(7Z,10Z,13Z,16Z,19Z)/22:6(4Z,7Z,10Z,13Z,16Z,19Z)) + Cytidine monophosphate; enzyme: CDP-diacylglycerol--glycerol-3-phosphate 3-phosphatidyltransferase, mitochondrial (PGS1)

Proteins
Glycerol-3-phosphate dehydrogenase [NAD(+)], cytoplasmic (GPD1, P21695); 1-Acyl-sn-glycerol-3-phosphate acyltransferase epsilon (AGPAT5, Q9NUQ2); Phosphatidate cytidylyltransferase 2 (CDS2, O95674); CDP-diacylglycerol--glycerol-3-phosphate 3-phosphatidyltransferase, mitochondrial (PGS1, Q32NB8); Phosphatidylglycerophosphatase and protein-tyrosine phosphatase 1 (PTPMT1, Q8WUK0); Cardiolipin synthase (CRLS1, Q9UJA2); Glycerol-3-phosphate acyltransferase

Genes in the diagram
GPAM

Metabolites
CDP-DG(20:4(5Z,8Z,11Z,14Z)/18:0); CDP-DG(22:5(7Z,10Z,13Z,16Z,19Z)/22:6(4Z,7Z,10Z,13Z,16Z,19Z)); Clupanodonoyl-CoA; Coenzyme A; Cytidine monophosphate; Cytidine triphosphate; Dihydroxyacetone phosphate; Docosahexaenoyl-CoA; Glycerol 3-phosphate; Hydrogen Ion; LysoPA(22:5(7Z,10Z,13Z,16Z,19Z)/0:0); NAD; NADH; PA(22:5(7Z,10Z,13Z,16Z,19Z)/22:6(4Z,7Z,10Z,13Z,16Z,19Z)); PG(16:0/16:0); PGP(22:5(7Z,10Z,13Z,16Z,19Z)/22:6(4Z,7Z,10Z,13Z,16Z,19Z)); Phosphate; Pyrophosphate; Water

References
PMID 16678169, PMID 21173190, PMID 22409430, PMID 16460752, PMID 24549054, PMID 7772607, PMID 14702039, PMID 17974005